Exchange/demand reaction in Enterococcus faecalis B1441
Subsystem of AGORA2 Enterococcus faecalis B1441, a genome-scale metabolic model of Enterococcus faecalis B1441, version 2.01. It holds 180 reactions and 125 genes.

1. Demand for ATP, Cytosolic (DM_atp_c_)
   ATP + H2O -> ADP + H+ + phosphate  (cytosol)
   MetaNetX MNXR892

2. DNA replication (dreplication)
   -> DNA replication  (cytosol)
   Genes: S93_RS19120 and S93_RS12020 and S93_RS04245 and S93_RS11575 and S93_RS11660 and unknown genes and S93_RS18985 and S93_RS09180 and S93_RS04225 and S93_RS11715 and (S93_RS06565 or S93_RS20945 or S93_RS20145 or S93_RS04255 or S93_RS20430 or S93_RS06515 or S93_RS20225) and (S93_RS14475 or S93_RS10395 or S93_RS08390) and S93_RS15735 and S93_RS11655 and S93_RS12025 and S93_RS07655 and S93_RS12180 and S93_RS04220 and S93_RS17130 and S93_RS17040 and S93_RS07650 and S93_RS04240

3. Protein biosynthesis (pbiosynthesis)
   -> Protein biosynthesis  (cytosol)
   Genes: S93_RS04930 and S93_RS05045 and S93_RS18840 and S93_RS12400 and S93_RS15590 and S93_RS05035 and (S93_RS05025 or S93_RS06990 or S93_RS19460) and (S93_RS04665 or S93_RS04000) and S93_RS04970 and S93_RS13350 and S93_RS05075 and S93_RS05055 and S93_RS05085 and S93_RS19585 and S93_RS16840 and S93_RS08550 and S93_RS04415 and (S93_RS07215 or S93_RS12610) and S93_RS04965 and S93_RS04975 and S93_RS19075 and S93_RS04215 and S93_RS05095 and S93_RS05000 and S93_RS17870 and S93_RS04980 and S93_RS15550 and S93_RS04270 and S93_RS04985 and S93_RS15515 and S93_RS04955 and S93_RS13690 and S93_RS08805 and S93_RS05020 and S93_RS15720 and S93_RS08020 and unknown gene and S93_RS16835 and S93_RS08975 and S93_RS04960 and S93_RS15545 and S93_RS05050 and S93_RS19590 and S93_RS05040 and S93_RS04260 and S93_RS19110 and S93_RS04995 and S93_RS07670 and S93_RS05010 and (S93_RS19465 or S93_RS07005 or S93_RS17495 or S93_RS16900) and S93_RS05015 and S93_RS16830 and S93_RS07665 and S93_RS08620 and S93_RS15390 and S93_RS09610 and S93_RS05230 and S93_RS04925 and S93_RS05030 and S93_RS04250 and S93_RS09605 and S93_RS05080 and S93_RS04990 and S93_RS09880 and S93_RS05255 and (S93_RS06775 or S93_RS06995 or S93_RS09200) and S93_RS15860 and S93_RS16665 and S93_RS08815 and S93_RS05005 and S93_RS13685 and S93_RS17505 and S93_RS18865 and S93_RS10895 and S93_RS08545 and S93_RS04425 and S93_RS07675

4. RNA transcription (rtranscription)
   -> RNA transcription  (cytosol)
   Genes: unknown gene and S93_RS13355 and S93_RS04210 and S93_RS09990 and S93_RS10345 and unknown gene and S93_RS18990 and S93_RS19615 and S93_RS05090 and S93_RS11750 and S93_RS11580 and S93_RS09985 and S93_RS19620

Boundary reactions, cytosol, leaves the system: 2-(Hydroxymethyl)phenol; 4-Hydroxy-benzyl alcohol; 5-deoxyribose; 5-Methylthio-D-ribose; glycolaldehyde; Hydroquinone; Sodium; teichuronic acid (GlcA + GalNac, 45 repeating unit).

Boundary reactions, cytosol, both ways: 4,5-dihydroxy-2,3-pentanedione; Produced biomass; Peptidoglycan polymer (n-1 subunits).

Boundary reactions, extracellular space, both ways: 1,5-Diaminopentane; 2-Oxobutanoate; L-dopa; 4-Aminobenzoate; 4-Amino-5-hydroxymethyl-2-methylpyrimidine; 5-Fluorouracil; 5-Methyltetrahydrofolate; 7-Aminoclonazepam; Acetate; Acetaldehyde; N-acetyl-D-glucosamine; (R)-Acetoin; Adenine; Adenosine; Adenosylcobalamin; L-alanine; L-alanyl-L-aspartate; L-alanyl-L-glutamine; L-alanyl-L-glutamate; L-alanylglycine; L-alanyl-L-histidine; L-alanyl-L-leucine; L-alanyl-L-threonine; Allantoin; 7-Amino Nitrozepam; L-arabinose; Arbutin; L-arginine; Arsenobetaine; L-asparagine; L-aspartate; Biotin; calcium(2+); Cob(I)alamin; Cob(II)alamin; Cadmium; cellobiose; L-cysteinylglycine; Chloramphenicol; Choline; Choline sulfate; Citrate; Chloride; Carbon dioxide; Co2+; L-Carnitine; cytosine; crotonobetaine; Cu2+; L-cysteine; Clonazepam; Gemcitabine; 2,2-Difluorodeoxyuridine; Dopamine; 2-deoxy-D-ribose; Ethanolamine; Ethanol; 5-Fluorocytosine; Fe2+; Fe3+; Ferrichrome; Folate; Formate; D-Fructose; D-Galactose; galactitol; D-Glucosamine; gamma-butyrobetaine; D-glucose; D-gluconate; L-glutamine; L-glutamate; Glycine; Glycyl-L-asparagine; Glycyl-L-aspartate; glycine betaine; Glycerol; Gly-Cys; Glycyl-L-glutamine; Glycyl-L-glutamate; Glycylleucine; Glycyl-L-methionine; Glycylphenylalanine; Glycylproline; Glycyl-L-tyrosine; Guanine; proton; Water; Hydrogen sulfide; Hg2+; L-histidine; Hypoxanthine; L-isoleucine; potassium; Kestose (2 fru, 1 glc inulin-type fructo-oligosaccharide); Kestopentaose (4 fru, 1 glc inulin-type fructo-oligosaccharide); Kestotetraose (3 fru, 1 glc inulin-type fructo-oligosaccharide); L-lactate; Lactulose; Lactose; L-leucine; L-lysine; L-malate; Maltose; Maltohexaose; maltotriose; D-Mannose; D-Methionine; L-methionine; L-methionyl-L-alanine; L-methionine-R-sulfoxide; L-Methionine Sulfoxide; magnesium; Mn2+; D-Mannitol; Menaquinone 7; Menaquinone 8; Sodium; Nicotinate; Nitrosochloramphenicol; Ammonium; NMN; Nitrite; Nitrate; Nitrazepam, Benzalin, Neozepam; O2; Ornithine; Lead; L-phenylalanine; Protoheme; hydrogenphosphate; (R)-Pantothenate; Diphosphate; L-proline; Putrescine; Pyridoxamine; Pyridoxal; Pyridoxine; Pyruvate; Ubiquinone-8; R406; R788 (Fostamatinib); D-ribose; Riboflavin; Salicin; D-glucitol; L-serine; sulfate; Spermidine; Succinate.

Boundary reactions, extracellular space, both ways: Sucrose; 5,6,7,8-Tetrahydrofolate; Thiamin; L-threonine; trimethylamine; Trimethylamine N-oxide; Trehalose; L-tryptophan; Tyramine; L-tyrosine; uracil; Urea; L-valine; Xanthine; Zinc.

Genes: S93_RS19120, S93_RS12020, S93_RS04245, S93_RS11575, S93_RS11660, S93_RS18985, S93_RS09180, S93_RS04225, S93_RS11715, S93_RS06565, S93_RS20945, S93_RS20145, S93_RS04255, S93_RS20430, S93_RS06515, S93_RS20225, S93_RS14475, S93_RS10395, S93_RS08390, S93_RS15735, S93_RS11655, S93_RS12025, S93_RS07655, S93_RS12180, S93_RS04220, S93_RS17130, S93_RS17040, S93_RS07650, S93_RS04240, S93_RS04930, S93_RS05045, S93_RS18840, S93_RS12400, S93_RS15590, S93_RS05035, S93_RS05025, S93_RS06990, S93_RS19460, S93_RS04665, S93_RS04000, S93_RS04970, S93_RS13350, S93_RS05075, S93_RS05055, S93_RS05085, S93_RS19585, S93_RS16840, S93_RS08550, S93_RS04415, S93_RS07215, S93_RS12610, S93_RS04965, S93_RS04975, S93_RS19075, S93_RS04215, S93_RS05095, S93_RS05000, S93_RS17870, S93_RS04980, S93_RS15550, S93_RS04270, S93_RS04985, S93_RS15515, S93_RS04955, S93_RS13690, S93_RS08805, S93_RS05020, S93_RS15720, S93_RS08020, S93_RS16835, S93_RS08975, S93_RS04960, S93_RS15545, S93_RS05050, S93_RS19590, S93_RS05040, S93_RS04260, S93_RS19110, S93_RS04995, S93_RS07670, S93_RS05010, S93_RS19465, S93_RS07005, S93_RS17495, S93_RS16900, S93_RS05015, S93_RS16830, S93_RS07665, S93_RS08620, S93_RS15390, S93_RS09610, S93_RS05230, S93_RS04925, S93_RS05030, S93_RS04250, S93_RS09605, S93_RS05080, S93_RS04990, S93_RS09880, S93_RS05255, S93_RS06775, S93_RS06995, S93_RS09200, S93_RS15860, S93_RS16665, S93_RS08815, S93_RS05005, S93_RS13685, S93_RS17505, S93_RS18865, S93_RS10895, S93_RS08545, S93_RS04425, S93_RS07675, S93_RS13355, S93_RS04210, S93_RS09990, S93_RS10345, S93_RS18990, S93_RS19615, S93_RS05090, S93_RS11750, S93_RS11580, S93_RS09985, S93_RS19620